Lipoic acid metabolism in Coxiella burnetii (strain RSA 331 / Henzerling II)
Subsystem of Path2Models BMID000000140478, a genome-scale metabolic model of Coxiella burnetii (strain RSA 331 / Henzerling II). It holds 4 reactions and 2 genes.
The model assigns no subsystems; reactions are grouped by the KEGG pathway of their KEGG reaction, so a group may be only a fragment of its pathway. Arrows are two-way because the pipeline did not curate directions.

1. protein N6-(octanoyl)lysine:sulfur sulfurtransferase, EC 2.8.1.8
   2 5'-deoxyadenosine + 2 L-methionine zwitterion + a [lipoyl-carrier protein] N6-lipoyl-L-lysine ⇌ 2 S-adenosyl-L-methionine + Protein N6-(octanoyl)lysine + 2 a sulfur acceptor  (intracellular)
   Genes: COXBURSA331_A1414

2. octanoyl-[acp]:protein N6-octanoyltransferase, EC 2.3.1.181
   apoprotein + octanoyl-[acyl-carrier protein] ⇌ Protein N6-(octanoyl)lysine + holo-[acyl-carrier protein]  (intracellular)
   Genes: COXBURSA331_A1413

3. lipoyl-[acp]:protein N6-lipoyltransferase, EC 2.3.1.181
   holo-[acyl-carrier protein] + a [lipoyl-carrier protein] N6-lipoyl-L-lysine ⇌ Lipoyl-[acp] + apoprotein  (intracellular)
   Genes: COXBURSA331_A1413

4. octanoyl-[acp]:sulfur sulfurtransferase, EC 2.8.1.8
   2 5'-deoxyadenosine + 2 L-methionine zwitterion + Lipoyl-[acp] ⇌ 2 S-adenosyl-L-methionine + 2 a sulfur acceptor + octanoyl-[acyl-carrier protein]  (intracellular)
   Genes: COXBURSA331_A1414

Genes: COXBURSA331_A1414, COXBURSA331_A1413